NAD metabolism in Klebsiella pneumoniae subsp pneumoniae HS11286
Subsystem of AGORA2 Klebsiella pneumoniae subsp pneumoniae HS11286, a genome-scale metabolic model of Klebsiella pneumoniae subsp pneumoniae HS11286, version 2.01. It holds 19 reactions and 20 genes.
Reactions are grouped by the subsystem they have in other AGORA2 strains.

1. L-aspartate oxidase, EC 1.4.3.16
   L-aspartate + H2O + O2 => Hydrogen peroxide + Ammonium + Oxaloacetate  (cytoplasm)
   Genes: KPHS_39710 or KPHS_39710 or KPHS_05750
   MetaNetX MNXR81763

2. L-aspartate oxidase, EC 1.4.3.16
   L-aspartate + Fumarate => H+ + Iminoaspartate + Succinate  (cytoplasm)

3. quinolinate synthase, EC 4.1.99.-
   Dihydroxyacetone phosphate + Iminoaspartate => 2 H2O + phosphate + quinolinate(2-)  (cytoplasm)
   Genes: KPHS_15860 or KPHS_15860
   MetaNetX MNXR84092

4. Nicotinate-Nucleotide Diphosphorylase (Carboxylating), EC 2.4.2.19
   2 H+ + 5-Phospho-alpha-D-ribose 1-diphosphate + quinolinate(2-) => CO2 + Nicotinate D-ribonucleotide + Diphosphate  (cytoplasm)
   Genes: KPHS_08300
   Rhea 12736; KEGG R03348; MetaNetX MNXR101980

5. Nicotinate-Nucleotide Adenylyltransferase, EC 2.7.7.1, 2.7.7.18
   ATP + H+ + Nicotinate D-ribonucleotide => Deamino-NAD+ + Diphosphate  (cytoplasm)
   Genes: KPHS_15100 or KPHS_15100
   Rhea 22863; KEGG R03005; MetaNetX MNXR101978

6. NAD synthase (nh3), EC 6.3.1.5, 6.3.5.1
   ATP + Deamino-NAD+ + Ammonium => AMP + H+ + NAD+ + Diphosphate  (cytoplasm)
   Genes: KPHS_21260 or KPHS_21260 or KPHS_39530
   Rhea 21191; KEGG R00189; MetaNetX MNXR101897

7. NAD Synthase (Glutamine-Hydrolysing), EC 6.3.5.1
   ATP + Deamino-NAD+ + L-glutamine + H2O => AMP + L-glutamate + H+ + NAD+ + Diphosphate  (cytoplasm)
   Genes: KPHS_39530
   Rhea 24387; KEGG R00257; MetaNetX MNXR97678

8. Nicotinate-nucleotide dimethylbenzimidazole phosphoribosyltransferase, EC 2.4.2.21
   5,6-Dimethylbenzimidazole + Nicotinate D-ribonucleotide => N1-(5-Phospho-alpha-D-ribosyl)-5,6-dimethylbenzimidazole + H+ + Nicotinate  (cytoplasm)
   Genes: KPHS_35230 or KPHS_35230 or KPHS_42460
   MetaNetX MNXR3837

9. NAPRTase, EC 2.4.2.11
   H+ + Nicotinate + 5-Phospho-alpha-D-ribose 1-diphosphate => Nicotinate D-ribonucleotide + Diphosphate  (cytoplasm)
   Genes: KPHS_18460 or KPHS_18460
   MetaNetX MNXR101910

10. Nicotinate D-Ribonucleotide Phosphohydrolase, EC 3.1.3.-, 3.1.3.5
   H2O + Nicotinate D-ribonucleotide => Nicotinate D-ribonucleoside + phosphate  (cytoplasm)
   Genes: KPHS_00890 or KPHS_12090
   Rhea 30938; KEGG R03346; MetaNetX MNXR102027

11. nucleotide phosphatase, EC 2.4.2.1
   H+ + Nicotinate + alpha-D-Ribose 1-phosphate <=> Nicotinate D-ribonucleoside + phosphate  (cytoplasm)
   Genes: KPHS_06930 or KPHS_06930
   MetaNetX MNXR3856

12. L-aspartate oxidase, EC 1.4.3.16
   L-aspartate + O2 => Hydrogen peroxide + H+ + Iminoaspartate  (cytoplasm)
   Genes: KPHS_39710 or KPHS_39710 or KPHS_05750
   MetaNetX MNXR81767

13. NAD Kinase, EC 2.7.1.23
   ATP + NAD+ => ADP + H+ + NADP+  (cytoplasm)
   Genes: KPHS_40550
   Rhea 18632; KEGG R00104; MetaNetX MNXR101882

14. NAD kinase (dTTP), EC 2.7.1.23
   dTTP + NAD+ => dTDP + H+ + NADP+  (cytoplasm)
   Genes: KPHS_40550
   MetaNetX MNXR94325

15. nicotinamide-nucleotide adenylyltransferase, EC 2.7.7.1, 2.7.7.18
   ATP + H+ + NMN => NAD+ + Diphosphate  (cytoplasm)
   Genes: KPHS_06980 or KPHS_06980 or KPHS_15100
   Rhea 21363; KEGG R00137; MetaNetX MNXR95841

16. NMN phosphatase, EC 3.1.3.2
   ADP + H+ + NMN => ATP + N-Ribosylnicotinamide  (cytoplasm)
   Genes: KPHS_06980 or KPHS_07300
   MetaNetX MNXR4644

17. Purine-Nucleoside Phosphorylase, EC 2.4.2.-, 2.4.2.1
   phosphate + N-Ribosylnicotinamide <=> H+ + Nicotinamide + alpha-D-Ribose 1-phosphate  (cytoplasm)
   Genes: KPHS_06930 or KPHS_06930
   KEGG R02294; MetaNetX MNXR103048

18. nicotinamidase, EC 3.5.1.19
   H2O + Nicotinamide => Nicotinate + Ammonium  (cytoplasm)
   Genes: KPHS_20940
   MetaNetX MNXR83458

19. NAD(P) transhydrogenase (B-specific), EC 1.6.1.1
   NAD+ + NADPH <=> NADH + NADP+  (cytoplasm)
   Genes: KPHS_01040 or KPHS_01040 or KPHS_24330 or KPHS_24340
   MetaNetX MNXR3771